One subsystem of Lactobacillus gasseri strain AL3 (Tjmoutinho/Lactobacillus), a genome-scale metabolic model of Lactobacillus gasseri: 6 reactions and 7 genes.
The model file names no subsystems; reactions are grouped by the subsystem or pathway that their identifiers have in BiGG, VMH, KEGG or MetaCyc, so a group may be only a fragment of its pathway.

- ATP + L-Fucose ⇌ ADP + H+ + L-Fucose 1-phosphate in the cytosol. ATP:6-deoxy-L-galactose 1-phosphotransferase (EC 2.7.1.52), encoded by 1596__SBML_DOT3SBML_DOT__peg_._1724.
- ATP + D-Fructose ⇌ ADP + H+ + D-fructose-1-phosphate in the cytosol. ATP:D-fructose 1-phosphotransferase (EC 2.7.1.3), encoded by 1596__SBML_DOT3SBML_DOT__peg_._1671.
- ATP + D-fructose-1-phosphate ⇌ ADP + H+ + D-fructose-1,6-bisphosphate in the cytosol. ATP:D-fructose-1-phosphate 6-phosphotransferase (EC 2.7.1.56), encoded by (1596__SBML_DOT3SBML_DOT__peg_._1348 and 1596__SBML_DOT3SBML_DOT__peg_._1724) or 1596__SBML_DOT3SBML_DOT__peg_._225.
- D-fructose-1-phosphate ⇌ Glycerone-phosphate + D-Glyceraldehyde in the cytosol. D-Fructose 1-phosphate D-glyceraldehyde-3-phosphate-lyase (EC 4.1.2.13), encoded by 1596__SBML_DOT3SBML_DOT__peg_._1063.
- L-Rhamnulose 1-phosphate ⇌ Glycerone-phosphate + L-Lactaldehyde in the cytosol. L-Rhamnulose-1-phosphate lactaldehyde-lyase (EC 4.1.2.19), encoded by 1596__SBML_DOT3SBML_DOT__peg_._933.
- ATP + D-Glyceraldehyde ⇌ ADP + H+ + Glyceraldehyde3-phosphate in the cytosol. ATP:D-glyceraldehyde 3-phosphotransferase (EC 2.7.1.28), encoded by 1596__SBML_DOT3SBML_DOT__peg_._1555.

Genes: 1596__SBML_DOT3SBML_DOT__peg_._1555, 1596__SBML_DOT3SBML_DOT__peg_._1348, 1596__SBML_DOT3SBML_DOT__peg_._1724, 1596__SBML_DOT3SBML_DOT__peg_._225, 1596__SBML_DOT3SBML_DOT__peg_._1671, 1596__SBML_DOT3SBML_DOT__peg_._1063, 1596__SBML_DOT3SBML_DOT__peg_._933

Subsystem: Fructose and mannose metabolism